Methane metabolism in Corynebacterium argentoratense DSM 44202
Subsystem of KBase model GCF_000590555.1, a genome-scale metabolic model of Corynebacterium argentoratense DSM 44202. It holds 3 reactions and 3 genes.
The model file names no subsystems; reactions are grouped by the subsystem or pathway that their identifiers have in BiGG, VMH, KEGG or MetaCyc, so a group may be only a fragment of its pathway.

- ATP + D-fructose-6-phosphate <-> ADP + H+ + D-fructose-1,6-bisphosphate in the cytosol. ATP:D-fructose-6-phosphate 1-phosphotransferase (EC 2.7.1.11), encoded by CARG_RS03880. KEGG R00756.
- H2O + D-fructose-1,6-bisphosphate -> Phosphate + D-fructose-6-phosphate in the cytosol. D-Fructose-1,6-bisphosphate 1-phosphohydrolase (EC 3.1.3.11), encoded by glpX [CARG_RS03415]. KEGG R00762.
- D-fructose-1,6-bisphosphate <-> Glycerone-phosphate + Glyceraldehyde3-phosphate in the cytosol. D-fructose-1,6-bisphosphate D-glyceraldehyde-3-phosphate-lyase (glycerone-phosphate-forming) (EC 4.1.2.13), encoded by fbaA [CARG_RS08695]. KEGG R01068.